Path2Models BMID000000140746: Methane metabolism
Organism: Citrobacter rodentium (strain ICC168)
33 reactions and 74 genes.
The model assigns no subsystems; reactions are grouped by the KEGG pathway of their KEGG reaction, so a group may be only a fragment of its pathway. Arrows are two-way because the pipeline did not curate directions.

1. D-fructose-1,6-bisphosphate D-glyceraldehyde-3-phosphate-lyase (glycerone-phosphate-forming), EC 4.1.2.13
   D-fructofuranose 1,6-bisphosphate(4-) <=> D-glyceraldehyde 3-phosphate + glycerone phosphate  (intracellular)
   Genes: ROD_22221 or ROD_50681 or MetaCyc_GJIG_2248_MONOMER or MetaCyc_GJIG_5108_MONOMER

2. ATP:glycerone phosphotransferase, EC 2.7.1.29
   H(+) + ADP + glycerone phosphate <=> ATP + glycerone  (intracellular)
   Genes: ROD_03771 or MetaCyc_GJIG_393_MONOMER

3. ATP:D-fructose-6-phosphate 1-phosphotransferase, EC 2.7.1.11
   H(+) + D-fructofuranose 1,6-bisphosphate(4-) + ADP <=> ATP + beta-D-fructofuranose 6-phosphate(2-)  (intracellular)
   Genes: ROD_13331 or ROD_38341 or ROD_32931 or ROD_38231 or MetaCyc_GJIG_1347_MONOMER or MetaCyc_GJIG_3868_MONOMER

4. D-Fructose-1,6-bisphosphate 1-phosphohydrolase, EC 3.1.3.11
   H2O + D-fructofuranose 1,6-bisphosphate(4-) <=> beta-D-fructofuranose 6-phosphate(2-) + phosphate  (intracellular)
   Genes: ROD_32931 or ROD_38231 or ROD_13331 or ROD_38341 or MetaCyc_GJIG_3323_MONOMER or MetaCyc_GJIG_3857_MONOMER

5. 3-Phosphoserine:2-oxoglutarate aminotransferase, EC 2.6.1.52
   2-oxoglutarate + O-phospho-L-serine <=> 3-phospho-hydroxypyruvate + L-glutamate  (intracellular)
   Genes: ROD_09761 or MetaCyc_GJIG_1002_MONOMER

6. 3-Phospho-D-glycerate:NAD+ 2-oxidoreductase, EC 1.1.1.95
   H(+) + NADH(2-) + 3-phospho-hydroxypyruvate <=> 3-phospho-D-glycerate + NAD(+)  (intracellular)
   Genes: ROD_43131 or ROD_49181 or MetaCyc_GJIG_4966_MONOMER

7. 2-Phospho-D-glycerate 2,3-phosphomutase, EC 5.4.2.1, 5.4.2.4
   3-phospho-D-glycerate <=> 2-phospho-D-glycerate  (intracellular)
   Genes: ROD_07471 or ROD_42041 or ROD_50821 or MetaCyc_GJIG_771_MONOMER or MetaCyc_GJIG_4249_MONOMER or MetaCyc_GJIG_5122_MONOMER

8. 2-phospho-D-glycerate hydro-lyase (phosphoenolpyruvate-forming), EC 4.2.1.11
   H2O + phosphoenolpyruvate <=> 2-phospho-D-glycerate  (intracellular)
   Genes: ROD_30351 or MetaCyc_GJIG_3069_MONOMER

9. ATP:(R)-glycerate 2-phosphotransferase, EC 2.7.1.165, 2.7.1.31
   H(+) + 2-phospho-D-glycerate + ADP <=> D-glycerate + ATP  (intracellular)
   Genes: MetaCyc_GJIG_4016_MONOMER

10. D-Glycerate:NAD+ 2-oxidoreductase, EC 1.1.1.26, 1.1.1.29, 1.1.1.79, 1.1.1.81
   H(+) + NADH(2-) + 3-hydroxypyruvate <=> D-glycerate + NAD(+)  (intracellular)
   Genes: ROD_10911 or ROD_11921

11. (S)-malate:NAD+ oxidoreductase, EC 1.1.1.299, 1.1.1.37, 1.1.1.38
   H(+) + NADH(2-) + oxaloacetate <=> NAD(+) + (S)-malate  (intracellular)
   Genes: ROD_45871 or MetaCyc_GJIG_4639_MONOMER

12. (S)-Malate:CoA ligase (ADP-forming), EC 6.2.1.9
   CoA + ATP + (S)-malate <=> (S)-malyl-CoA + ADP + phosphate  (intracellular)
   Genes: MetaCyc_GJIG_746_MONOMER

13. (3S)-3-carboxy-3-hydroxypropanoyl-CoA glyoxylate-lyase (acetyl-CoA-forming), EC 4.1.3.24
   acetyl-CoA(4-) + glyoxylate <=> (S)-malyl-CoA  (intracellular)

14. Formate:NAD+ oxidoreductase, EC 1.2.1.2
   formate + NAD(+) <=> NADH(2-) + CO(2)  (intracellular)
   Genes: ROD_15601 or ROD_15611 or ROD_15621 or ROD_34681 or ROD_38641 or ROD_38651 or ROD_38661 or MetaCyc_GJIG_3119_MONOMER or MetaCyc_GJIG_3123_MONOMER

15. phosphate:oxaloacetate carboxy-lyase (adding phosphate;phosphoenolpyruvate-forming), EC 4.1.1.31
   H(+) + oxaloacetate + phosphate <=> CO(2) + H2O + phosphoenolpyruvate  (intracellular)
   Genes: ROD_37891 or ROD_44211

16. carbon-monoxide,water:ferredoxin oxidoreductase, EC 1.2.7.4
   CO(2) + reduced ferredoxin <=> oxidized ferredoxin + H2O + carbon monoxide(1+)  (intracellular)
   Genes: ROD_33891

17. carbon monoxide dehydrogenase/acetyl-CoA synthase (CODH/ACS), EC 1.2.7.4, 1.2.99.2, 2.1.1.245, 2.3.1.-, 2.3.1.169
   H(+) + acetyl-CoA(4-) + 5,6,7,8-tetrahydromethanopterin(3-) <=> CoA + 5-methyl-5,6,7,8-tetrahydromethanopterin + carbon monoxide(1+)  (intracellular)
   Genes: ROD_33891

18. pyruvate:ferredoxin 2-oxidoreductase (CoA-acetylating), EC 1.2.7.-, 1.2.7.1
   H(+) + CO(2) + reduced ferredoxin + acetyl-CoA(4-) <=> CoA + oxidized ferredoxin + pyruvate  (intracellular)
   Genes: ROD_01201 or ROD_01211 or ROD_01221 or ROD_08271 or ROD_09721 or ROD_37941 or ROD_47631 or ROD_16441

19. ATP:pyruvate,water phosphotransferase, EC 2.7.9.2
   H2O + pyruvate + ATP <=> 2 H(+) + AMP + phosphoenolpyruvate + phosphate  (intracellular)
   Genes: ROD_13541 or ROD_13741 or ROD_18941 or MetaCyc_GJIG_1369_MONOMER

20. formate:NADP+ oxidoreductase, EC 1.2.1.2, 1.2.1.43
   formate + NADP(+) <=> CO(2) + NADPH  (intracellular)
   Genes: ROD_15601 or ROD_15611 or ROD_15621 or ROD_34681 or ROD_38641 or ROD_38651 or ROD_38661

21. S-(hydroxymethyl)glutathione dehydrogenase, EC 1.-.-.-, 1.1.1.284
   H(+) + NADH(2-) + S-formylglutathionate(1-) <=> S-(hydroxymethyl)glutathione(1-) + NAD(+)  (intracellular)
   Genes: ROD_16171

22. S-(hydroxymethyl)glutathione synthase, EC 4.4.1.22
   formaldehyde + glutathione <=> S-(hydroxymethyl)glutathione(1-)  (intracellular)

23. methanol:NAD+ oxidoreductase, EC 1.1.1.244
   H(+) + NADH(2-) + formaldehyde <=> methanol + NAD(+)  (intracellular)
   Genes: ROD_13241 or ROD_38001

24. Methanol:oxygen oxidereductase, EC 1.1.3.13
   hydrogen peroxide + formaldehyde <=> methanol + dioxygen  (intracellular)
   Genes: ROD_13241 or ROD_38001

25. methanol:ferricytochrome-c oxidoreductase, EC 1.1.2.7
   2 H(+) + 2 ferrocytochrome c + formaldehyde <=> methanol + 2 ferricytochrome c  (intracellular)
   Genes: ROD_13241 or ROD_38001

26. O-phospho-L-serine phosphohydrolase, EC 3.1.3.2, 3.1.3.26, 3.1.3.3, 3.1.3.8
   H2O + O-phospho-L-serine <=> L-serine + phosphate  (intracellular)
   Genes: ROD_49111 or MetaCyc_GJIG_4960_MONOMER

27. 5,10-Methylenetetrahydrofolate:glycine hydroxymethyltransferase, EC 2.1.2.1
   (6R)-5,10-methylenetetrahydrofolate + H2O + glycine <=> L-serine + (6S)-5,6,7,8-tetrahydrofolate  (intracellular)
   Genes: ROD_24931 or ROD_49281 or MetaCyc_GJIG_2517_MONOMER

28. 5,10-methylenetetrahydromethanopterin:glycine hydroxymethyltransferase, EC 2.1.2.-, 2.1.2.1
   H2O + glycine + 5,10-methylenetetrahydromethanopterin(3-) <=> L-serine + 5,6,7,8-tetrahydromethanopterin(3-)  (intracellular)
   Genes: ROD_24931

29. L-Serine:glyoxylate aminotransferase, EC 2.6.1.45
   L-serine + glyoxylate <=> glycine + 3-hydroxypyruvate  (intracellular)
   Genes: ROD_24931

30. acetyl-CoA:phosphate acetyltransferase, EC 2.3.1.8
   CoA + acetyl phosphate(2-) <=> acetyl-CoA(4-) + phosphate  (intracellular)
   Genes: ROD_26991 or ROD_24061 or MetaCyc_GJIG_2729_MONOMER

31. Acetate:CoA ligase (AMP-forming), EC 6.2.1.1
   diphosphate(3-) + AMP + acetyl-CoA(4-) <=> CoA + acetate + ATP  (intracellular)
   Genes: ROD_34571 or MetaCyc_GJIG_3483_MONOMER

32. ATP:acetate phosphotransferase, EC 2.7.2.1, 2.7.2.15
   acetyl phosphate(2-) + ADP <=> acetate + ATP  (intracellular)
   Genes: ROD_21431 or ROD_26981 or MetaCyc_GJIG_2728_MONOMER

33. S-Formylglutathione hydrolase, EC 3.1.2.12
   H2O + S-formylglutathionate(1-) <=> H(+) + formate + glutathione  (intracellular)
   Genes: ROD_22821

Genes: ROD_22221, ROD_50681, MetaCyc_GJIG_2248_MONOMER, MetaCyc_GJIG_5108_MONOMER, ROD_30351, MetaCyc_GJIG_3069_MONOMER, ROD_07471, ROD_42041, ROD_50821, MetaCyc_GJIG_771_MONOMER, MetaCyc_GJIG_4249_MONOMER, MetaCyc_GJIG_5122_MONOMER, ROD_13331, ROD_38341, ROD_32931, ROD_38231, MetaCyc_GJIG_1347_MONOMER, MetaCyc_GJIG_3868_MONOMER, MetaCyc_GJIG_3323_MONOMER, MetaCyc_GJIG_3857_MONOMER, ROD_34571, MetaCyc_GJIG_3483_MONOMER, ROD_45871, MetaCyc_GJIG_4639_MONOMER, ROD_43131, ROD_49181, MetaCyc_GJIG_4966_MONOMER, ROD_09761, MetaCyc_GJIG_1002_MONOMER, ROD_49111, MetaCyc_GJIG_4960_MONOMER, ROD_24931, ROD_49281, MetaCyc_GJIG_2517_MONOMER, ROD_10911, ROD_11921, ROD_26991, ROD_24061, MetaCyc_GJIG_2729_MONOMER, ROD_21431, ROD_26981, MetaCyc_GJIG_2728_MONOMER, ROD_03771, MetaCyc_GJIG_393_MONOMER, ROD_37891, ROD_44211, ROD_13541, ROD_13741, ROD_18941, MetaCyc_GJIG_1369_MONOMER, ROD_15601, ROD_15611, ROD_15621, ROD_34681, ROD_38641, ROD_38651, ROD_38661, MetaCyc_GJIG_3119_MONOMER, MetaCyc_GJIG_3123_MONOMER, ROD_33891, ROD_22821, ROD_16171, ROD_13241, ROD_38001, ROD_01201, ROD_01211, ROD_01221, ROD_08271, ROD_09721, ROD_37941, ROD_47631, ROD_16441, MetaCyc_GJIG_4016_MONOMER, MetaCyc_GJIG_746_MONOMER